Phenylalanine metabolism in Pseudomonas fluorescens NCIMB 11764
Subsystem of AGORA2 Pseudomonas fluorescens NCIMB 11764, a genome-scale metabolic model of Pseudomonas fluorescens NCIMB 11764, version 2.01. It holds 16 reactions and 35 genes.
Reactions are grouped by the subsystem they have in other AGORA2 strains.

reaction | equation | compartment | EC | gene rule | PMID
AROH: L-Arogenate hydro-lyase | L-Arogenate + proton => Carbon dioxide + Water + L-phenylalanine | cytoplasm | 4.2.1.51 | 1221522.3.3478_14.peg | -
PHE4MO: L-Phenylalanine,tetrahydrobiopterin:oxygen oxidoreductase | O2 + L-phenylalanine + 5,6,7,8-tetrahydrobiopterin => 6,7-dihydrobiopterin + Water + L-tyrosine | cytoplasm | 1.14.16.1 | B723_RS13640 | -
PHETA1: Phenylalanine Transaminase | 2-Oxoglutarate + L-phenylalanine <=> L-glutamate + keto-phenylpyruvate | cytoplasm | 2.6.1.1, 2.6.1.42, 2.6.1.5, 2.6.1.57, 2.6.1.58, 2.6.1.9 | 1221522.3.1001_21.peg or 1221522.3.1878_21.peg or 1221522.3.2104_21.peg or 1221522.3.2127_21.peg or 1221522.3.2713_21.peg or 1221522.3.3379_16.peg or 1221522.3.3880_21.peg or 1221522.3.3915_21.peg or 1221522.3.4127_21.peg or 1221522.3.4171_21.peg or 1221522.3.4182_21.peg or 1221522.3.5454_21.peg or 1221522.3.5549_21.peg or 1221522.3.66_20.peg or 1221522.3.743_17.peg or 1221522.3.920_21.peg | -
PPOR: Phenylpyruvate:Oxygen Oxidoreductase (Hydroxylating, Decarboxylating) | O2 + keto-phenylpyruvate => 2-Hydroxyphenylacetate + Carbon dioxide | cytoplasm | 1.13.11.27 | B723_RS00680 or B723_RS20255 | -
PHETHPTOX2: L-Phenylalanine, Tetrahydrobiopterin:Oxygen Oxidoreductase (4-Hydroxylating) | O2 + L-phenylalanine + 5,6,7,8-tetrahydrobiopterin => 4a-hydroxytetrahydrobiopterin + L-tyrosine | cytoplasm | - | B723_RS13640 | -
DDPA: 3-deoxy-D-arabino-heptulosonate 7-phosphate synthetase | D-Erythrose 4-phosphate + Water + Phosphoenolpyruvate => 2-Dehydro-3-deoxy-D-arabino-heptonate 7-phosphate + hydrogenphosphate | cytoplasm | 4.1.2.15 | unknown gene and (B723_RS26325 or B723_RS19400) and B723_RS26230 | -
DHQS: 3-dehydroquinate synthase | 2-Dehydro-3-deoxy-D-arabino-heptonate 7-phosphate => 3-Dehydroquinate + hydrogenphosphate | cytoplasm | 4.2.3.4 | B723_RS07485 | -
DHQTi: 3-dehydroquinate dehydratase, irreversible | 3-Dehydroquinate => 3-Dehydroshikimate + Water | cytoplasm | 4.2.1.10 | B723_RS00665 or B723_RS08610 | -
SHK3Dr: shikimate dehydrogenase | 3-Dehydroshikimate + proton + Nicotinamide adenine dinucleotide phosphate - reduced <=> Nicotinamide adenine dinucleotide phosphate + Shikimate | cytoplasm | 1.1.1.25 | B723_RS05350 or B723_RS27890 or B723_RS00670 or B723_RS26715 | -
SHKK: shikimate kinase | ATP + Shikimate => ADP + proton + Shikimate 5-phosphate | cytoplasm | 2.7.1.71 | 1221522.3.3936_1.peg | -
PSCVT: 3-phosphoshikimate 1-carboxyvinyltransferase | Phosphoenolpyruvate + Shikimate 5-phosphate <=> 5-O-(1-Carboxyvinyl)-3-phosphoshikimate + hydrogenphosphate | cytoplasm | 2.5.1.19 | 1221522.3.742_23.peg | -
CHORS: chorismate synthase | 5-O-(1-Carboxyvinyl)-3-phosphoshikimate => chorismate + hydrogenphosphate | cytoplasm | 4.2.3.5 | 1221522.3.3217_9.peg | -
CHORM: chorismate mutase | chorismate => Prephenate | cytoplasm | 5.4.99.5 | 1221522.3.744_10_13.peg | -
LARGNAT: L-arogenate:2-oxoglutarate aminotransferase | L-Arogenate + Oxaloacetate <=> L-aspartate + Prephenate | cytoplasm | 2.6.1.57 | 1221522.3.1001_21.peg or 1221522.3.1878_21.peg or 1221522.3.2104_21.peg or 1221522.3.2127_21.peg or 1221522.3.2713_21.peg or 1221522.3.3379_16.peg or 1221522.3.3880_21.peg or 1221522.3.3915_21.peg or 1221522.3.4127_21.peg or 1221522.3.4171_21.peg or 1221522.3.4182_21.peg or 1221522.3.5454_21.peg or 1221522.3.5549_21.peg or 1221522.3.66_20.peg or 1221522.3.743_17.peg or 1221522.3.920_21.peg | -
PPNDH: prephenate dehydratase | proton + Prephenate => Carbon dioxide + Water + keto-phenylpyruvate | cytoplasm | 4.2.1.51 | 1221522.3.3478_14.peg or 1221522.3.744_10_13.peg | -
PACCOAL: Phenylacetate Coenzyme A Ligase | ATP + Coenzyme A + phenylacetate => AMP + phenylacetyl-CoA(4-) + Diphosphate | cytoplasm | 6.2.1.30 | B723_RS27070 | -